A KEGG organism pathway
Organism: Sphingobacterium sp. B29 (Prokaryotes > Bacteria > Bacteroidota > Sphingobacterium)
Derived from the reference map by orthology, which does not show that the pathway is active here.

[Reaction sequence 1]
(1) Chorismate => Anthranilate. Chorismate + Ammonia <=> Anthranilate + Pyruvate + H2O (R00985, EC 4.1.3.27). Catalysed by anthranilate synthase component I: BV902_03695; anthranilate synthase component II: BV902_03685. Alternatively: Chorismate + L-Glutamine <=> Anthranilate + Pyruvate + L-Glutamate (R00986, EC 4.1.3.27). Catalysed by anthranilate synthase component I: BV902_03695; anthranilate synthase component II: BV902_03685.
(2) Anthranilate <=> N-(5-Phospho-D-ribosyl)anthranilate. N-(5-Phospho-D-ribosyl)anthranilate + Diphosphate <=> Anthranilate + 5-Phospho-alpha-D-ribose 1-diphosphate (R01073, EC 2.4.2.18). Catalysed by anthranilate phosphoribosyltransferase: BV902_05560.
(3) N-(5-Phospho-D-ribosyl)anthranilate <=> 1-(2-Carboxyphenylamino)-1-deoxy-D-ribulose 5-phosphate (R03509, EC 5.3.1.24). Catalysed by phosphoribosylanthranilate isomerase: BV902_05555.
(4) 1-(2-Carboxyphenylamino)-1-deoxy-D-ribulose 5-phosphate <=> Indoleglycerol phosphate. 1-(2-Carboxyphenylamino)-1-deoxy-D-ribulose 5-phosphate <=> Indoleglycerol phosphate + CO2 + H2O (R03508, EC 4.1.1.48). Catalysed by indole-3-glycerol phosphate synthase: BV902_03680.
(5) Indoleglycerol phosphate <=> L-Tryptophan. L-Serine + Indoleglycerol phosphate <=> L-Tryptophan + D-Glyceraldehyde 3-phosphate + H2O (R02722, EC 4.2.1.20). Catalysed by tryptophan synthase alpha chain: BV902_05545; tryptophan synthase beta chain: BV902_05550, BV902_16670.

[Reaction sequence 2 (genes listed for only part of it)]
(1) Phosphoenolpyruvate + D-Erythrose 4-phosphate => 2-Dehydro-3-deoxy-D-arabino-heptonate 7-phosphate. Reaction R01826. No gene is listed for this step.
(2) 2-Dehydro-3-deoxy-D-arabino-heptonate 7-phosphate => 3-Dehydroquinate. 2-Dehydro-3-deoxy-D-arabino-heptonate 7-phosphate <=> 3-Dehydroquinate + Orthophosphate (R03083, EC 4.2.3.4). Catalysed by 3-dehydroquinate synthase: BV902_11555.
(3) 3-Dehydroquinate <=> 3-Dehydroshikimate. 3-Dehydroquinate <=> 3-Dehydroshikimate + H2O (R03084, EC 4.2.1.10). Catalysed by 3-dehydroquinate dehydratase II: BV902_19160.
(4) 3-Dehydroshikimate <=> Shikimate. Reaction R02413. No gene is listed for this step.
(5) Shikimate => Shikimate 3-phosphate. ATP + Shikimate <=> ADP + Shikimate 3-phosphate (R02412, EC 2.7.1.71). Catalysed by shikimate kinase: BV902_06385.
(6) Shikimate 3-phosphate <=> 5-O-(1-Carboxyvinyl)-3-phosphoshikimate. Phosphoenolpyruvate + Shikimate 3-phosphate <=> Orthophosphate + 5-O-(1-Carboxyvinyl)-3-phosphoshikimate (R03460, EC 2.5.1.19). Catalysed by 3-phosphoshikimate 1-carboxyvinyltransferase: BV902_23310.
(7) 5-O-(1-Carboxyvinyl)-3-phosphoshikimate => Chorismate. 5-O-(1-Carboxyvinyl)-3-phosphoshikimate <=> Chorismate + Orthophosphate (R01714, EC 4.2.3.5). Catalysed by chorismate synthase: BV902_23315.

[Reaction sequence 3]
(1) Chorismate <=> Prephenate (R01715, EC 5.4.99.5). Catalysed by chorismate mutase: BV902_23305.
(2) Prephenate => Phenylpyruvate. Prephenate <=> Phenylpyruvate + H2O + CO2 (R01373, EC 4.2.1.51). Catalysed by prephenate dehydratase: BV902_23300.
(3) Phenylpyruvate <=> L-Phenylalanine. L-Phenylalanine + 2-Oxoglutarate <=> Phenylpyruvate + L-Glutamate (R00694, EC 2.6.1.1, 2.6.1.9). Catalysed by aspartate aminotransferase: BV902_16290, BV902_23835; histidinol-phosphate aminotransferase: BV902_04805.

[Reaction sequence 4]
(1) Chorismate <=> Prephenate. Reaction R01715 (BV902_23305), as in step 1 of reaction sequence 3.
(2) Prephenate <=> 3-(4-Hydroxyphenyl)pyruvate. Prephenate + NAD+ <=> 3-(4-Hydroxyphenyl)pyruvate + CO2 + NADH + H+ (R01728, EC 1.3.1.12). Catalysed by prephenate dehydrogenase: BV902_19805.
(3) 3-(4-Hydroxyphenyl)pyruvate <=> L-Tyrosine. L-Tyrosine + 2-Oxoglutarate <=> 3-(4-Hydroxyphenyl)pyruvate + L-Glutamate (R00734, EC 2.6.1.1, 2.6.1.9). Catalysed by aspartate aminotransferase: BV902_16290, BV902_23835; histidinol-phosphate aminotransferase: BV902_04805.

[Further reactions]
- L-Arogenate => L-Phenylalanine. L-Arogenate <=> L-Phenylalanine + H2O + CO2 (R00691, EC 4.2.1.51). Catalysed by prephenate dehydratase: BV902_23300.
- Indoleglycerol phosphate <=> Indole. Indoleglycerol phosphate <=> Indole + D-Glyceraldehyde 3-phosphate (R02340, EC 4.2.1.20). Catalysed by tryptophan synthase alpha chain: BV902_05545; tryptophan synthase beta chain: BV902_05550, BV902_16670.
- Indole => L-Tryptophan. L-Serine + Indole <=> L-Tryptophan + H2O (R00674, EC 4.2.1.20). Catalysed by tryptophan synthase alpha chain: BV902_05545; tryptophan synthase beta chain: BV902_05550, BV902_16670.
- L-Phenylalanine => L-Tyrosine. Tetrahydrobiopterin + L-Phenylalanine + Oxygen <=> Dihydrobiopterin + L-Tyrosine + H2O (R01795, EC 1.14.16.1). Catalysed by phenylalanine-4-hydroxylase: BV902_09980.

This pathway is Phenylalanine, tyrosine and tryptophan biosynthesis - Sphingobacterium sp. B29.
KEGG pathway sphn00400
Class: Metabolism > Amino acid metabolism

[Modules complete in this genome]
- Tryptophan biosynthesis, chorismate => tryptophan (M00023)
